AGORA2 Sarcina nov ERR1204023: Purine catabolism
Organism: Sarcina nov ERR1204023
9 reactions and 10 genes.

- 5-amino-1-(5-phospho-D-ribosyl)imidazole-4-carboxylate + proton → 5-amino-1-(5-phospho-D-ribosyl)imidazole + Carbon dioxide in the cytosol. 5aizc decarboxylase (EC 4.1.1.21), encoded by (ERR1204023.contigs.RAST.CDS.1136 and unknown gene) or ERR1204023.contigs.RAST.CDS.1136.
- Adenosine + Water + proton → Inosine + Ammonium in the cytosol. Adenosine Deaminase (EC 3.5.4.4), encoded by ERR1204023.contigs.RAST.CDS.1929.
- Inosine + hydrogenphosphate ⇌ Hypoxanthine + alpha-D-Ribose 1-phosphate in the cytosol. Purine-Nucleoside Phosphorylase (Inosine) (EC 2.4.2.1, 2.4.2.15), encoded by ERR1204023.contigs.RAST.CDS.1919 or ERR1204023.contigs.RAST.CDS.1812.
- Deoxyinosine + hydrogenphosphate ⇌ 2-Deoxy-D-ribose 1-phosphate + Hypoxanthine in the cytosol. Purine-Nucleoside Phosphorylase (Deoxyinosine) (EC 2.4.2.1, 2.4.2.4), encoded by ERR1204023.contigs.RAST.CDS.1812 or ERR1204023.contigs.RAST.CDS.1919.
- 2-deoxyadenosine + hydrogenphosphate ⇌ 2-Deoxy-D-ribose 1-phosphate + Adenine in the cytosol. Purine-Nucleoside Phosphorylase (Deoxyadenosine) (EC 2.4.2.1), encoded by ERR1204023.contigs.RAST.CDS.1812 or ERR1204023.contigs.RAST.CDS.1919.
- Deoxyguanosine + hydrogenphosphate ⇌ 2-Deoxy-D-ribose 1-phosphate + Guanine in the cytosol. Purine-Nucleoside Phosphorylase (Deoxyguanosine) (EC 2.4.2.1, 2.4.2.4), encoded by ERR1204023.contigs.RAST.CDS.1812 or ERR1204023.contigs.RAST.CDS.1919.
- Guanosine + hydrogenphosphate ⇌ Guanine + alpha-D-Ribose 1-phosphate in the cytosol. Purine-Nucleoside Phosphorylase (Guanosine) (EC 2.4.2.1, 2.4.2.15), encoded by ERR1204023.contigs.RAST.CDS.1812 or ERR1204023.contigs.RAST.CDS.1919.
- Water + IMP → Inosine + hydrogenphosphate in the cytosol. 5-Nucleotidase (IMP) (EC 3.1.3.5, 3.1.3.99), encoded by ERR1204023.contigs.RAST.CDS.2512 or ERR1204023.contigs.RAST.CDS.2511.
- Diphosphate + Xanthosine 5-phosphate ⇌ 5-Phospho-alpha-D-ribose 1-diphosphate + Xanthine in the cytosol. Xanthine phosphoribosyltransferase, reversible (EC 2.4.2.22, 2.4.2.8), encoded by (ERR1204023.contigs.RAST.CDS.2521 or ERR1204023.contigs.RAST.CDS.1895) or (ERR1204023.contigs.RAST.CDS.717 or ERR1204023.contigs.RAST.CDS.2423).

Genes: ERR1204023.contigs.RAST.CDS.1136, ERR1204023.contigs.RAST.CDS.1929, ERR1204023.contigs.RAST.CDS.2512, ERR1204023.contigs.RAST.CDS.2511, ERR1204023.contigs.RAST.CDS.1812, ERR1204023.contigs.RAST.CDS.1919, ERR1204023.contigs.RAST.CDS.2521, ERR1204023.contigs.RAST.CDS.1895, ERR1204023.contigs.RAST.CDS.717, ERR1204023.contigs.RAST.CDS.2423